A KEGG organism pathway
Organism: Ensifer adhaerens Casida A (Prokaryotes > Bacteria > Alphaproteobacteria > Ensifer)
The steps and any description are KEGG's general ones. This genome's genes are matched to them by orthology.

Reaction sequence 1:
1. L-Glutamate => gamma-L-Glutamyl-L-cysteine. ATP + L-Glutamate + L-Cysteine <=> ADP + Orthophosphate + gamma-L-Glutamyl-L-cysteine (R00894, EC 6.3.2.2). Catalysed by glutamate---cysteine ligase: FA04_01990.
2. gamma-L-Glutamyl-L-cysteine => Glutathione. ATP + gamma-L-Glutamyl-L-cysteine + Glycine <=> ADP + Orthophosphate + Glutathione (R00497, EC 6.3.2.3). Catalysed by glutathione synthase: FA04_19470, FA04_26670, FA04_32215.

Further reactions:
- 5-Oxoproline => L-Glutamate. ATP + 5-Oxoproline + 2 H2O <=> ADP + Orthophosphate + L-Glutamate (R00251, EC 3.5.2.9). Catalysed by 5-oxoprolinase (ATP-hydrolysing): FA04_26240.
- NADPH + Glutathione disulfide => NADP+ + Glutathione. 2 Glutathione + NADP+ <=> Glutathione disulfide + NADPH + H+ (R00115, EC 1.8.1.7). Catalysed by glutathione reductase (NADPH): FA04_08090.
- Glutathione => Cys-Gly + L-Glutamate. Glutathione + H2O <=> Cys-Gly + L-Glutamate (R00494, EC 3.4.19.13). Catalysed by gamma-glutamyltranspeptidase / glutathione hydrolase: FA04_20725.
- Cys-Gly => Glycine + L-Cysteine. Cys-Gly + H2O <=> L-Cysteine + Glycine (R00899, EC 3.4.11.1, 3.4.11.2). Catalysed by leucyl aminopeptidase: FA04_04395, FA04_18250; aminopeptidase N: FA04_03810.
- Glutathione + L-Amino acid => (5-L-Glutamyl)-L-amino acid + Cys-Gly. Glutathione + L-Amino acid <=> Cys-Gly + (5-L-Glutamyl)-L-amino acid (R01262, EC 2.3.2.2). Catalysed by gamma-glutamyltranspeptidase / glutathione hydrolase: FA04_20725.
- RX + Glutathione => R-S-Glutathione. RX + Glutathione <=> Halide + R-S-Glutathione (R03522, EC 2.5.1.18). Catalysed by glutathione S-transferase: FA04_03280, FA04_03310, FA04_03545, FA04_04505, FA04_09575, FA04_09650, FA04_09725, FA04_10650, FA04_17325, FA04_19240, FA04_19395, FA04_19835, FA04_19915, FA04_25275, FA04_26070, FA04_27100, FA04_31780.
- R-S-Glutathione => R-S-Cysteinylglycine + L-Glutamate. R-S-Glutathione + H2O <=> R-S-Cysteinylglycine + L-Glutamate (R03916, EC 2.3.2.2). Catalysed by gamma-glutamyltranspeptidase / glutathione hydrolase: FA04_20725.
- R-S-Cysteinylglycine => S-Substituted L-cysteine + Glycine. R-S-Cysteinylglycine + H2O <=> S-Substituted L-cysteine + Glycine (R04951, EC 3.4.11.1, 3.4.11.2). Catalysed by leucyl aminopeptidase: FA04_04395, FA04_18250; aminopeptidase N: FA04_03810.
- Glutathione <=> Cys-Gly + 5-Oxoproline (R11861, EC 4.3.2.7). Catalysed by glutathione-specific gamma-glutamylcyclotransferase: FA04_14130.
- Glutathione => Glutathione disulfide. 2 Glutathione + ROOH <=> Glutathione disulfide + H2O + ROH (R12578, EC 1.11.1.27). Catalysed by glutaredoxin/glutathione-dependent peroxiredoxin: FA04_02745.
- NADP+ => NADPH. Isocitrate + NADP+ <=> 2-Oxoglutarate + CO2 + NADPH + H+ (R00267, EC 1.1.1.42). Catalysed by isocitrate dehydrogenase: FA04_07740.
- NADP+ => NADPH. 6-Phospho-D-gluconate + NADP+ <=> D-Ribulose 5-phosphate + CO2 + NADPH + H+ (R01528, EC 1.1.1.44). Catalysed by 6-phosphogluconate dehydrogenase: FA04_08575.
- NADP+ => NADPH. beta-D-Glucose 6-phosphate + NADP+ <=> D-Glucono-1,5-lactone 6-phosphate + NADPH + H+ (R02736, EC 1.1.1.363, 1.1.1.49). Catalysed by glucose-6-phosphate 1-dehydrogenase: FA04_01620.
- L-Ornithine => Putrescine. L-Ornithine <=> Putrescine + CO2 (R00670, EC 4.1.1.17). Catalysed by ornithine decarboxylase: FA04_15600, FA04_32890.

This pathway is Glutathione metabolism - Ensifer adhaerens Casida A.
KEGG pathway eah00480
Class: Metabolism > Metabolism of other amino acids

Modules complete in this genome:
- Glutathione biosynthesis, glutamate => glutathione (M00118)
